Cardiolipin Biosynthesis CL(i-16:0/a-17:0/i-21:0/22:0) (PW578808)

Organism: Bos taurus
Category: Metabolic
Propagated by homology from PW375137

Summary:
Cardiolipin (CL) is an important component of the inner mitochondrial membrane where it constitutes about 20% of the total lipid composition. It is essential for the optimal function of numerous enzymes that are involved in mitochondrial energy metabolism (Wikipedia). Cardiolipin biosynthesis occurs mainly in the mitochondria, but there also exists an alternative synthesis route for CDP-diacylglycerol that takes place in the endoplasmic reticulum. This second route may supplement this pathway. All membrane-localized enzymes are coloured dark green in the image. First, dihydroxyacetone phosphate (or glycerone phosphate) from glycolysis is used by the cytosolic enzyme glycerol-3-phosphate dehydrogenase [NAD(+)] to synthesize sn-glycerol 3-phosphate. Second, the mitochondrial outer membrane enzyme glycerol-3-phosphate acyltransferase esterifies an acyl-group to the sn-1 position of sn-glycerol 3-phosphate to form 1-acyl-sn-glycerol 3-phosphate (lysophosphatidic acid or LPA). Third, the enzyme 1-acyl-sn-glycerol-3-phosphate acyltransferase converts LPA into phosphatidic acid (PA or 1,2-diacyl-sn-glycerol 3-phosphate) by esterifying an acyl-group to the sn-2 position of the glycerol backbone. PA is then transferred to the inner mitochondrial membrane to continue cardiolipin synthesis. Fourth, magnesium-dependent phosphatidate cytidylyltransferase catalyzes the conversion of PA into CDP-diacylglycerol. Fifth, CDP-diacylglycerol--glycerol-3-phosphate 3-phosphatidyltransferase synthesizes phosphatidylglycerophosphate (PGP). Sixth, phosphatidylglycerophosphatase and protein-tyrosine phosphatase dephosphorylates PGP to form phosphatidylglycerol (PG). Last, cardiolipin synthase catalyzes the synthesis of cardiolipin by transferring a phosphatidyl group from a second CDP-diacylglycerol to PG. It requires a divalent metal cation cofactor.

Reactions among these elements:
1. Dihydroxyacetone phosphate + NADH => Glycerol 3-phosphate + NAD; catalyst: Glycerol-3-phosphate dehydrogenase [NAD(+)], cytoplasmic (GPD1)

Proteins:
Glycerol-3-phosphate dehydrogenase [NAD(+)], cytoplasmic (GPD1, Q5EA88); Glycerol-3-phosphate dehydrogenase [NAD(+)], cytoplasmic (GPD1, Q2HJE6); Phosphatidate cytidylyltransferase 2 (CDS2, A0JNC1); CDP-diacylglycerol--glycerol-3-phosphate 3-phosphatidyltransferase, mitochondrial (PGS1, Q2KJ28); Glycerol-3-phosphate acyltransferase; 1-Acyl-sn-glycerol-3-phosphate acyltransferase epsilon; Phosphatidylglycerophosphatase and protein-tyrosine phosphatase 1; Cardiolipin synthase

Genes in the diagram:
GPAM, AGPAT4, PTPMT1, CRLS1

Metabolites:
Anteisoheptadecanoyl-CoA; CDP-DG(i-16:0/a-17:0); Coenzyme A; Cytidine monophosphate; Cytidine triphosphate; Dihydroxyacetone phosphate; Glycerol 3-phosphate; Hydrogen Ion; Isohexadecanoyl-CoA; NAD; NADH; PG(16:0/16:0); Phosphate; Pyrophosphate; Water